Model Exported from COBRA Toolbox (emilpaulitz/PCM): MetaCyc:gluconeogenesis I
Organism: an organism or community that the file does not name
29 reactions and 14 genes.

1. ATP:pyruvate,water phosphotransferase (R00199), EC 2.7.9.2
   H2O, water + Adenosine 5-triphosphate + Pyruvate + 0.447034 prot_standard -> Adenosine 5-monophosphate + Orthophosphate + Phosphoenolpyruvate + 2 H+, proton  (chloroplast)
   Rhea 11364, 11365; KEGG R00199; MetaNetX MNXR103140
   Note: Evidence and GPR from Uniprot or BRENDA

2. 2-phospho-D-glycerate hydro-lyase (phosphoenolpyruvate-forming) (reversible) (R00658_REV), EC 4.2.1.11
   H2O, water + Phosphoenolpyruvate + 0.349452 prot_G00001 -> 2-Phosphoglycerate  (chloroplast)
   Genes: ATTanz_1_1G65910
   Rhea 10164, 10165; KEGG R00658; MetaNetX MNXR97932

3. 2-phospho-D-glycerate hydro-lyase (phosphoenolpyruvate-forming) (R00658), EC 4.2.1.11
   2-Phosphoglycerate + 0.0517645 prot_G00001 -> H2O, water + Phosphoenolpyruvate  (chloroplast)
   Genes: ATTanz_1_1G65910
   Rhea 10164, 10165; KEGG R00658; MetaNetX MNXR97932

4. D-Fructose-1,6-bisphosphate 1-phosphohydrolase (R00762), EC 3.1.3.11
   H2O, water + Fructose 1,6-bisphosphate + 4.18033 prot_G00841 -> Orthophosphate + 2 H+, proton + D-Fructose 6-phosphate  (chloroplast)
   Genes: ATTanz_1_3G49720
   Rhea 11064, 11065; KEGG R00762; MetaNetX MNXR147046

5. (S)-malate:NAD+ oxidoreductase (reversible) (R00342_REV), EC 1.1.1.37
   NADH + Oxaloacetate + H+, proton + 0.0021426 prot_G00735 -> Malate + NAD+  (chloroplast)
   Genes: ATTanz_1_3G43450
   Rhea 21432, 21433; KEGG R00342; MetaNetX MNXR101439

6. (S)-malate:NAD+ oxidoreductase (decarboxylating) (R00214), EC 1.1.1.38, 1.1.1.39
   Malate + NAD+ + 0.447034 prot_standard -> NADH + Pyruvate + CO2, carbon dioxide  (chloroplast)
   Rhea 12653, 12654; KEGG R00214; MetaNetX MNXR101446
   Note: Imported from aragem model, gpr from Uniprot

7. (S)-malate:NAD+ oxidoreductase (R00342), EC 1.1.1.37
   Malate + NAD+ + 0.00206286 prot_G00735 -> NADH + Oxaloacetate + H+, proton  (chloroplast)
   Genes: ATTanz_1_3G43450
   Rhea 21432, 21433; KEGG R00342; MetaNetX MNXR101439

8. D-glyceraldehyde-3-phosphate:NAD+ oxidoreductase (phosphorylating) (reversible) (R01061_REV_EXP_1), EC 1.2.1.12, 1.2.1.59
   NADH + H+, proton + 3-Phospho-D-glyceroyl phosphate + 0.140667 prot_G00090 -> Orthophosphate + Glyceraldehyde 3-phosphate + NAD+  (chloroplast)
   Genes: ATTanz_1_1G24980
   Rhea 10300, 10301; KEGG R01061; MetaNetX MNXR191943

9. D-glyceraldehyde-3-phosphate aldose-ketose-isomerase (R01015), EC 5.3.1.1
   Glyceraldehyde 3-phosphate + 0.00227774 prot_G00505 -> glycerone phosphate  (chloroplast)
   Genes: ATTanz_1_2G21350
   Rhea 18585, 18586; KEGG R01015; MetaNetX MNXR146574

10. D-glyceraldehyde-3-phosphate aldose-ketose-isomerase (reversible) (R01015_REV), EC 5.3.1.1
   glycerone phosphate + 0.00711163 prot_G00505 -> Glyceraldehyde 3-phosphate  (chloroplast)
   Genes: ATTanz_1_2G21350
   Rhea 18585, 18586; KEGG R01015; MetaNetX MNXR146574

11. D-glyceraldehyde-3-phosphate:NAD+ oxidoreductase (phosphorylating) (R01061_EXP_1), EC 1.2.1.12, 1.2.1.59
   Orthophosphate + Glyceraldehyde 3-phosphate + NAD+ + 0.0862292 prot_G00090 -> NADH + H+, proton + 3-Phospho-D-glyceroyl phosphate  (chloroplast)
   Genes: ATTanz_1_1G24980
   Rhea 10300, 10301; KEGG R01061; MetaNetX MNXR191943

12. D-glyceraldehyde-3-phosphate:NAD+ oxidoreductase (phosphorylating) (reversible) (R01061_REV_EXP_2), EC 1.2.1.12, 1.2.1.59
   NADH + H+, proton + 3-Phospho-D-glyceroyl phosphate + 0.140475 prot_G00332 -> Orthophosphate + Glyceraldehyde 3-phosphate + NAD+  (chloroplast)
   Genes: ATTanz_1_1G71110
   Rhea 10300, 10301; KEGG R01061; MetaNetX MNXR191943

13. D-glyceraldehyde-3-phosphate:NAD+ oxidoreductase (phosphorylating) (R01061_EXP_2), EC 1.2.1.12, 1.2.1.59
   Orthophosphate + Glyceraldehyde 3-phosphate + NAD+ + 0.0861111 prot_G00332 -> NADH + H+, proton + 3-Phospho-D-glyceroyl phosphate  (chloroplast)
   Genes: ATTanz_1_1G71110
   Rhea 10300, 10301; KEGG R01061; MetaNetX MNXR191943

14. D-fructose-1,6-bisphosphate D-glyceraldehyde-3-phosphate-lyase (glycerone-phosphate-forming) (reversible) (R01068_REV_EXP_1), EC 4.1.2.13
   4 H+, proton + glycerone phosphate + Glyceraldehyde 3-phosphate + 1.22625 prot_G00619 -> Fructose 1,6-bisphosphate  (chloroplast)
   Genes: ATTanz_1_2G10470
   Rhea 14729, 14730; KEGG R01068; MetaNetX MNXR153519

15. D-fructose-1,6-bisphosphate D-glyceraldehyde-3-phosphate-lyase (glycerone-phosphate-forming) (R01068_EXP_1), EC 4.1.2.13
   Fructose 1,6-bisphosphate + 0.152093 prot_G00619 -> 4 H+, proton + glycerone phosphate + Glyceraldehyde 3-phosphate  (chloroplast)
   Genes: ATTanz_1_2G10470
   Rhea 14729, 14730; KEGG R01068; MetaNetX MNXR153519

16. D-fructose-1,6-bisphosphate D-glyceraldehyde-3-phosphate-lyase (glycerone-phosphate-forming) (reversible) (R01068_REV_EXP_2), EC 4.1.2.13
   4 H+, proton + glycerone phosphate + Glyceraldehyde 3-phosphate + 1.2401 prot_G00455 -> Fructose 1,6-bisphosphate  (chloroplast)
   Genes: ATTanz_1_2G21500
   Rhea 14729, 14730; KEGG R01068; MetaNetX MNXR153519

17. D-fructose-1,6-bisphosphate D-glyceraldehyde-3-phosphate-lyase (glycerone-phosphate-forming) (R01068_EXP_2), EC 4.1.2.13
   Fructose 1,6-bisphosphate + 0.153811 prot_G00455 -> 4 H+, proton + glycerone phosphate + Glyceraldehyde 3-phosphate  (chloroplast)
   Genes: ATTanz_1_2G21500
   Rhea 14729, 14730; KEGG R01068; MetaNetX MNXR153519

18. D-fructose-1,6-bisphosphate D-glyceraldehyde-3-phosphate-lyase (glycerone-phosphate-forming) (reversible) (R01068_REV_EXP_3), EC 4.1.2.13
   4 H+, proton + glycerone phosphate + Glyceraldehyde 3-phosphate + 1.24274 prot_G01192 -> Fructose 1,6-bisphosphate  (chloroplast)
   Genes: ATTanz_1_4G46070
   Rhea 14729, 14730; KEGG R01068; MetaNetX MNXR153519

19. D-fructose-1,6-bisphosphate D-glyceraldehyde-3-phosphate-lyase (glycerone-phosphate-forming) (R01068_EXP_3), EC 4.1.2.13
   Fructose 1,6-bisphosphate + 0.154139 prot_G01192 -> 4 H+, proton + glycerone phosphate + Glyceraldehyde 3-phosphate  (chloroplast)
   Genes: ATTanz_1_4G46070
   Rhea 14729, 14730; KEGG R01068; MetaNetX MNXR153519

20. ATP:3-phospho-D-glycerate 1-phosphotransferase (reversible) (R01512_REV_EXP_1), EC 2.7.2.3
   Adenosine 5-diphosphate + 3-Phospho-D-glyceroyl phosphate + 0.00436532 prot_G00077 -> Adenosine 5-triphosphate + 3-Phosphoglycerate  (chloroplast)
   Genes: ATTanz_1_1G50360
   Rhea 14801, 14802; KEGG R01512; MetaNetX MNXR191159

21. ATP:3-phospho-D-glycerate 1-phosphotransferase (R01512_EXP_1), EC 2.7.2.3
   Adenosine 5-triphosphate + 3-Phosphoglycerate + 0.135701 prot_G00077 -> Adenosine 5-diphosphate + 3-Phospho-D-glyceroyl phosphate  (chloroplast)
   Genes: ATTanz_1_1G50360
   Rhea 14801, 14802; KEGG R01512; MetaNetX MNXR191159

22. ATP:3-phospho-D-glycerate 1-phosphotransferase (reversible) (R01512_REV_EXP_2), EC 2.7.2.3
   Adenosine 5-diphosphate + 3-Phospho-D-glyceroyl phosphate + 0.00436922 prot_G00716 -> Adenosine 5-triphosphate + 3-Phosphoglycerate  (chloroplast)
   Genes: ATTanz_1_3G21580
   Rhea 14801, 14802; KEGG R01512; MetaNetX MNXR191159

23. ATP:3-phospho-D-glycerate 1-phosphotransferase (R01512_EXP_2), EC 2.7.2.3
   Adenosine 5-triphosphate + 3-Phosphoglycerate + 0.135823 prot_G00716 -> Adenosine 5-diphosphate + 3-Phospho-D-glyceroyl phosphate  (chloroplast)
   Genes: ATTanz_1_3G21580
   Rhea 14801, 14802; KEGG R01512; MetaNetX MNXR191159

24. D-phosphoglycerate 2,3-phosphomutase (reversible) (R01518_REV_EXP_1), EC 5.4.2.11, 5.4.2.12
   3-Phosphoglycerate + 0.0163868 prot_G00140 -> 2-Phosphoglycerate  (chloroplast)
   Genes: ATTanz_1_1G30420
   Rhea 15901, 15902; KEGG R01518; MetaNetX MNXR102547

25. D-phosphoglycerate 2,3-phosphomutase (R01518_EXP_1), EC 5.4.2.11, 5.4.2.12
   2-Phosphoglycerate + 0.00271406 prot_G00140 -> 3-Phosphoglycerate  (chloroplast)
   Genes: ATTanz_1_1G30420
   Rhea 15901, 15902; KEGG R01518; MetaNetX MNXR102547

26. D-phosphoglycerate 2,3-phosphomutase (reversible) (R01518_REV_EXP_2), EC 5.4.2.11, 5.4.2.12
   3-Phosphoglycerate + 0.016358 prot_G00324 -> 2-Phosphoglycerate  (chloroplast)
   Genes: ATTanz_1_1G69650
   Rhea 15901, 15902; KEGG R01518; MetaNetX MNXR102547

27. D-phosphoglycerate 2,3-phosphomutase (R01518_EXP_2), EC 5.4.2.11, 5.4.2.12
   2-Phosphoglycerate + 0.00270929 prot_G00324 -> 3-Phosphoglycerate  (chloroplast)
   Genes: ATTanz_1_1G69650
   Rhea 15901, 15902; KEGG R01518; MetaNetX MNXR102547

28. alpha-D-Glucose 6-phosphate ketol-isomerase (reversible) (R02740_REV), EC 5.3.1.9
   D-Fructose 6-phosphate + 0.0239509 prot_G01028 -> alpha-D-Glucose 6-phosphate  (chloroplast)
   Genes: ATTanz_1_4G31590
   Rhea 11816, 11817; KEGG R02740; MetaNetX MNXR197739

29. alpha-D-Glucose 6-phosphate ketol-isomerase (R02740), EC 5.3.1.9
   alpha-D-Glucose 6-phosphate + 0.00467509 prot_G01028 -> D-Fructose 6-phosphate  (chloroplast)
   Genes: ATTanz_1_4G31590
   Rhea 11816, 11817; KEGG R02740; MetaNetX MNXR197739

Genes: ATTanz_1_3G43450, ATTanz_1_1G65910, ATTanz_1_3G49720, ATTanz_1_2G21350, ATTanz_1_1G24980, ATTanz_1_1G71110, ATTanz_1_2G10470, ATTanz_1_2G21500, ATTanz_1_4G46070, ATTanz_1_1G50360, ATTanz_1_3G21580, ATTanz_1_1G30420, ATTanz_1_1G69650, ATTanz_1_4G31590